Cardiolipin Biosynthesis CL(i-12:0/15:0/i-15:0/i-15:0) (SMP0311654)

Organism: Mus musculus
Category: Metabolite Pathway / Metabolic

Summary:
Cardiolipin (CL) is an important component of the inner mitochondrial membrane where it constitutes about 20% of the total lipid composition. It is essential for the optimal function of numerous enzymes that are involved in mitochondrial energy metabolism (Wikipedia). Cardiolipin biosynthesis occurs mainly in the mitochondria, but there also exists an alternative synthesis route for CDP-diacylglycerol that takes place in the endoplasmic reticulum. This second route may supplement this pathway. All membrane-localized enzymes are coloured dark green in the image. First, dihydroxyacetone phosphate (or glycerone phosphate) from glycolysis is used by the cytosolic enzyme glycerol-3-phosphate dehydrogenase [NAD(+)] to synthesize sn-glycerol 3-phosphate. Second, the mitochondrial outer membrane enzyme glycerol-3-phosphate acyltransferase esterifies an acyl-group to the sn-1 position of sn-glycerol 3-phosphate to form 1-acyl-sn-glycerol 3-phosphate (lysophosphatidic acid or LPA). Third, the enzyme 1-acyl-sn-glycerol-3-phosphate acyltransferase converts LPA into phosphatidic acid (PA or 1,2-diacyl-sn-glycerol 3-phosphate) by esterifying an acyl-group to the sn-2 position of the glycerol backbone. PA is then transferred to the inner mitochondrial membrane to continue cardiolipin synthesis. Fourth, magnesium-dependent phosphatidate cytidylyltransferase catalyzes the conversion of PA into CDP-diacylglycerol. Fifth, CDP-diacylglycerol--glycerol-3-phosphate 3-phosphatidyltransferase synthesizes phosphatidylglycerophosphate (PGP). Sixth, phosphatidylglycerophosphatase and protein-tyrosine phosphatase dephosphorylates PGP to form phosphatidylglycerol (PG). Last, cardiolipin synthase catalyzes the synthesis of cardiolipin by transferring a phosphatidyl group from a second CDP-diacylglycerol to PG. It requires a divalent metal cation cofactor.

References:
PMID 3027100, PMID 3755721, PMID 3015943, PMID 1721057, PMID 16682971, PMID 16141072